1249652.3 (emmamglass/Bacterial_Pathogens_GENRE_Database): Glycerolipid metabolism
Organism: Ehrlichia chaffeensis str. Jax
3 reactions and 4 genes.
The model file names no subsystems; reactions are grouped by the subsystem or pathway that their identifiers have in BiGG, VMH, KEGG or MetaCyc, so a group may be only a fragment of its pathway.
Identifiers like ech:ECH_0072 are KEGG genes, often of other species, which seem to stand in for this genome's matching genes.

- 1,2-diacyl-sn-glycerol 3-phosphate + CoA + 2 H+ <-> 1-Acyl-sn-glycerol 3-phosphate + Acyl-CoA in the cytosol. Acyl-Coa:1-Acyl-Sn-Glycerol-3-Phosphate 2-O-Acyltransferase (EC 2.3.1.51), encoded by ech:ECH_0072.
- H+ + Glycerol-3-phosphate + Acyl-CoA <-> CoA + 1-Acyl-sn-glycerol 3-phosphate in the cytosol. acyl-CoA:sn-glycerol-3-phosphate 1-O-acyltransferase (EC 2.3.1.15), encoded by echj:ECHJAX_0004 or ech:ECH_0447.
- Glyceride + H2O <-> Glycerol + Carboxylic acid + H+ in the cytosol. Monoacylglycerol Acylhydrolase (EC 3.1.1.23, 3.1.1.79), encoded by sdo:SD1155_03255.

Genes: ech:ECH_0072, echj:ECHJAX_0004, ech:ECH_0447, sdo:SD1155_03255